Cardiolipin Biosynthesis CL(22:6(4Z,7Z,10Z,13Z,16Z,19Z)/20:4(5Z,8Z,11Z,14Z)/20:3(11Z,14Z,17Z)/18:1(9Z)) (SMP0337215)

Organism: Mus musculus
Category: Metabolite Pathway / Metabolic

Description
Cardiolipin (CL) is an important component of the inner mitochondrial membrane where it constitutes about 20% of the total lipid composition. It is essential for the optimal function of numerous enzymes that are involved in mitochondrial energy metabolism (Wikipedia). Cardiolipin biosynthesis occurs mainly in the mitochondria, but there also exists an alternative synthesis route for CDP-diacylglycerol that takes place in the endoplasmic reticulum. This second route may supplement this pathway. All membrane-localized enzymes are coloured dark green in the image. First, dihydroxyacetone phosphate (or glycerone phosphate) from glycolysis is used by the cytosolic enzyme glycerol-3-phosphate dehydrogenase [NAD(+)] to synthesize sn-glycerol 3-phosphate. Second, the mitochondrial outer membrane enzyme glycerol-3-phosphate acyltransferase esterifies an acyl-group to the sn-1 position of sn-glycerol 3-phosphate to form 1-acyl-sn-glycerol 3-phosphate (lysophosphatidic acid or LPA). Third, the enzyme 1-acyl-sn-glycerol-3-phosphate acyltransferase converts LPA into phosphatidic acid (PA or 1,2-diacyl-sn-glycerol 3-phosphate) by esterifying an acyl-group to the sn-2 position of the glycerol backbone. PA is then transferred to the inner mitochondrial membrane to continue cardiolipin synthesis. Fourth, magnesium-dependent phosphatidate cytidylyltransferase catalyzes the conversion of PA into CDP-diacylglycerol. Fifth, CDP-diacylglycerol--glycerol-3-phosphate 3-phosphatidyltransferase synthesizes phosphatidylglycerophosphate (PGP). Sixth, phosphatidylglycerophosphatase and protein-tyrosine phosphatase dephosphorylates PGP to form phosphatidylglycerol (PG). Last, cardiolipin synthase catalyzes the synthesis of cardiolipin by transferring a phosphatidyl group from a second CDP-diacylglycerol to PG. It requires a divalent metal cation cofactor.

Reactions among these elements
1. Dihydroxyacetone phosphate + NADH => Glycerol 3-phosphate + NAD; catalyst: Glycerol-3-phosphate dehydrogenase [NAD(+)], cytoplasmic (Gpd1)
2. Docosahexaenoyl-CoA + Glycerol 3-phosphate => Coenzyme A + LysoPA(22:6(4Z,7Z,10Z,13Z,16Z,19Z)/0:0); catalyst: Glycerol-3-phosphate acyltransferase (Gpam)
3. LysoPA(22:6(4Z,7Z,10Z,13Z,16Z,19Z)/0:0) + Arachidonyl-CoA => PA(22:6(4Z,7Z,10Z,13Z,16Z,19Z)/20:4(5Z,8Z,11Z,14Z)) + Coenzyme A; catalyst: 1-Acyl-sn-glycerol-3-phosphate acyltransferase epsilon (Agpat5)
4. Cytidine triphosphate + PA(22:6(4Z,7Z,10Z,13Z,16Z,19Z)/20:4(5Z,8Z,11Z,14Z)) => Pyrophosphate + CDP-DG(22:6(4Z,7Z,10Z,13Z,16Z,19Z)/20:4(5Z,8Z,11Z,14Z)); catalyst: Phosphatidate cytidylyltransferase 2 (Cds2)
5. CDP-DG(22:6(4Z,7Z,10Z,13Z,16Z,19Z)/20:4(5Z,8Z,11Z,14Z)) + Glycerol 3-phosphate => PGP(22:6(4Z,7Z,10Z,13Z,16Z,19Z)/20:4(5Z,8Z,11Z,14Z)) + Cytidine monophosphate; catalyst: CDP-diacylglycerol--glycerol-3-phosphate 3-phosphatidyltransferase, mitochondrial (Pgs1)

Proteins
Glycerol-3-phosphate dehydrogenase [NAD(+)], cytoplasmic (Gpd1, P13707); Glycerol-3-phosphate dehydrogenase [NAD(+)], cytoplasmic (Gpd1, Q5DTS5); 1-Acyl-sn-glycerol-3-phosphate acyltransferase epsilon (Agpat5, Q9D1E8); 1-acyl-sn-glycerol-3-phosphate acyltransferase epsilon (Agpat5, Q8CGN6); Phosphatidate cytidylyltransferase 2 (Cds2, Q99L43); Phosphatidate cytidylyltransferase 2 (Cds2, Q6NSU1); CDP-diacylglycerol--glycerol-3-phosphate 3-phosphatidyltransferase, mitochondrial (Pgs1, Q8BHF7); CDP-diacylglycerol--glycerol-3-phosphate 3-phosphatidyltransferase, mitochondrial (Pgs1, Q8R4R7); Phosphatidylglycerophosphatase and protein-tyrosine phosphatase 1 (Ptpmt1, Q66GT5); Phosphatidylglycerophosphatase and protein-tyrosine phosphatase 1 (Ptpmt1, Q9D622); Glycerol-3-phosphate acyltransferase; Cardiolipin synthase

Genes in the diagram
Gpam, Crls1

Metabolites
Arachidonyl-CoA; CDP-DG(22:6(4Z,7Z,10Z,13Z,16Z,19Z)/20:4(5Z,8Z,11Z,14Z)); Coenzyme A; Cytidine monophosphate; Cytidine triphosphate; Dihydroxyacetone phosphate; Docosahexaenoyl-CoA; Glycerol 3-phosphate; Hydrogen Ion; LysoPA(22:6(4Z,7Z,10Z,13Z,16Z,19Z)/0:0); NAD; NADH; PA(22:6(4Z,7Z,10Z,13Z,16Z,19Z)/20:4(5Z,8Z,11Z,14Z)); PG(16:0/16:0); PGP(22:6(4Z,7Z,10Z,13Z,16Z,19Z)/20:4(5Z,8Z,11Z,14Z)); Phosphate; Pyrophosphate; Water

References
PMID 3027100, PMID 3755721, PMID 3015943, PMID 1721057, PMID 16682971, PMID 16141072